AGORA2 Bacillus cereus BDRD Cer4: Inositol phosphate metabolism
Organism: Bacillus cereus BDRD Cer4
5 reactions and 3 genes.

- 1D-myo-inositol 1-phosphate(2-) ⇌ D-Glucose 6-phosphate in the cytosol. Myo-inositol-1-phosphate isomerase (EC 5.5.1.4), encoded by BCERE0015_RS12745.
- H2O + 1D-myo-inositol 1-phosphate(2-) → myo-inositol + phosphate in the cytosol. Myo-Inositol 1-Phosphatase (EC 3.1.3.25), encoded by BCERE0015_RS19030.
- H2O + 1D-myo-inositol 3-phosphate(2-) → myo-inositol + phosphate in the cytosol. Myo-Inositol 3-Phosphatase (EC 3.1.3.25), encoded by BCERE0015_RS19030.
- H2O + 1D-myo-inositol 4-phosphate(2-) → myo-inositol + phosphate in the cytosol. Myo-Inositol 4-Phosphatase (EC 3.1.3.25), encoded by BCERE0015_RS19030.
- ATP + 1-phosphatidyl-1D-myo-inositol 4-phosphate(3-) ⇌ ADP + H+ + phosphatidylinositol 4,5-bisphosphate in the cytosol. ATP:1-phosphatidyl-1D-myo-inositol-4-phosphate 5-phosphotransferase, encoded by WP_000836663.1.